Inorganic Ion Transport and Metabolism in an organism or community that the file does not name
Subsystem of SRR9220803.asm1 (Gibbons-Lab/2021_microbiome_course_data), a genome-scale metabolic model of an organism or community that the file does not name. It holds 44 reactions and 35 genes.
The model file names no subsystems; reactions are grouped by the subsystem or pathway that their identifiers have in BiGG, VMH, KEGG or MetaCyc, so a group may be only a fragment of its pathway.

1. Calcium / sodium antiporter (1:1)
   Calcium [cytosol] + Sodium [periplasm] <=> Calcium [periplasm] + Sodium [cytosol]
   Rhea 29255, 29256; MetaNetX MNXR96460

2. Copper (Cu+2) ABC transporter (periplasm), EC 3.6.3.4
   ATP [cytosol] + Copper [cytosol] + H2O [cytosol] => ADP [cytosol] + Copper [periplasm] + H+ [cytosol] + Phosphate [cytosol]
   Genes: k141_0_28 or k141_5_7
   Rhea 10376, 10377; MetaNetX MNXR96950

3. Iron (II) transport via ABC system (periplasm)
   ATP [cytosol] + Fe2+ [periplasm] + H2O [cytosol] => ADP [cytosol] + Fe2+ [cytosol] + H+ [cytosol] + Phosphate [cytosol]
   Genes: k141_15_313 or k141_15_374 or k141_15_378
   MetaNetX MNXR99504

4. Iron (II) transport in via proton symport (periplasm)
   Fe2+ [periplasm] + H+ [periplasm] => Fe2+ [cytosol] + H+ [cytosol]
   Genes: k141_5_109
   Rhea 29579, 29580; MetaNetX MNXR99501

5. Iron transport from ferric-dicitrate via ABC system (periplasm)
   ATP [cytosol] + Fe(III)dicitrate [periplasm] + H2O [cytosol] => ADP [cytosol] + 2 Citrate [cytosol] + Iron (Fe3+) [cytosol] + H+ [cytosol] + Phosphate [cytosol]
   Genes: k141_12_22 or k141_27_259
   MetaNetX MNXR99508

6. Iron (III) transport via ABC system (periplasm to cytoplasm), EC 3.6.3.30
   ATP [cytosol] + Iron (Fe3+) [periplasm] + H2O [cytosol] => ADP [cytosol] + Iron (Fe3+) [cytosol] + H+ [cytosol] + Phosphate [cytosol]
   Genes: k141_14_102
   Rhea 12332, 12333; MetaNetX MNXR99525

7. Fe-enterobactin transport via ABC system (periplasm), EC 3.6.3.34
   ATP [cytosol] + Fe-enterobactin [periplasm] + H2O [cytosol] => ADP [cytosol] + Fe-enterobactin [cytosol] + H+ [cytosol] + Phosphate [cytosol]
   Genes: k141_12_22
   MetaNetX MNXR99546

8. Fe-enterobactin reduction (Fe(III)-unloading)
   FADH2 + 2 Fe-enterobactin => 2 Enterochelin + FAD + 2 Fe2+ + 2 H+  (cytosol)
   MetaNetX MNXR99543

9. Enterochelin transport (secretion periplasm)
   Enterochelin [periplasm] + H+ [periplasm] => Enterochelin [extracellular space] + H+ [cytosol]
   MetaNetX MNXR99548

10. Hydrogen sulfide oxidation
   Hydrogen sulfide + 2 O2 => 2 H+ + Sulfate  (cytosol)
   Genes: none (spontaneous)
   MetaNetX MNXR100493

11. Mercury (Hg+2) ABC transporter (periplasm)
   ATP [cytosol] + H2O [cytosol] + Mercury charged 2 [cytosol] => ADP [cytosol] + H+ [cytosol] + Mercury charged 2 [periplasm] + Phosphate [cytosol]
   Genes: k141_0_28 or k141_5_7
   MetaNetX MNXR100623

12. Potassium transport in via proton symport (periplasm)
   H+ [periplasm] + Potassium [periplasm] => H+ [cytosol] + Potassium [cytosol]
   Genes: k141_12_78 or k141_23_6
   Rhea 28490, 28491; MetaNetX MNXR100951

13. Magnesium (Mg+2) ABC transporter (ubtake, periplasm), EC 3.6.3.2
   ATP [cytosol] + H2O [cytosol] + Magnesium [periplasm] => ADP [cytosol] + H+ [cytosol] + Magnesium [cytosol] + Phosphate [cytosol]
   Genes: k141_13_2 or k141_14_32
   Rhea 10260, 10261; MetaNetX MNXR101505

14. Sodium proton antiporter (H:NA is 2) (periplasm)
   2 H+ [periplasm] + Sodium [cytosol] => 2 H+ [cytosol] + Sodium [periplasm]
   Genes: k141_15_397
   Rhea 29251, 29252; MetaNetX MNXR101915

15. Ammonia reversible transport (periplasm)
   Ammonium [periplasm] <=> Ammonium [cytosol]
   Genes: k141_19_62 (can also be spontaneous)
   Rhea 28747, 28748; MetaNetX MNXR101950

16. O2 transport via diffusion (periplasm)
   O2 [periplasm] <=> O2 [cytosol]
   Genes: none (spontaneous)
   MetaNetX MNXR102090

17. Phosphate transport via ABC system (uptake, periplasm), EC 3.6.3.27
   ATP [cytosol] + H2O [cytosol] + Phosphate [periplasm] => ADP [cytosol] + H+ [cytosol] + 2 Phosphate [cytosol]
   Genes: (k141_27_117 and k141_27_119) or (k141_27_117 and k141_27_118 and k141_27_119) or (k141_27_116 and k141_27_117 and k141_27_118 and k141_27_119)
   Rhea 24440, 24441; MetaNetX MNXR102870

18. Salmochelin S4 Fe III transport via ABC system periplasm
   ATP [cytosol] + H2O [cytosol] + Salmochelin-S4-Fe-III [periplasm] => ADP [cytosol] + H+ [cytosol] + Phosphate [cytosol] + Salmochelin-S4-Fe-III [cytosol]
   Genes: k141_12_22
   MetaNetX MNXR104256

19. Salmochelin S4 Fe III reduction Fe III unloading
   FADH2 + 2 Salmochelin-S4-Fe-III => FAD + 2 Fe2+ + 4 H+ + 2 Salmochelin-S4  (cytosol)
   MetaNetX MNXR104253

20. Salmochelin S4 transport secretion periplasm
   H+ [periplasm] + Salmochelin-S4 [periplasm] => H+ [cytosol] + Salmochelin-S4 [extracellular space]
   MetaNetX MNXR104261

21. Selenite transport via diffusion, cytosol
   Selenite [extracellular space] <=> Selenite [cytosol]
   Rhea 34891, 34892; MetaNetX MNXR104325

22. Selenatenate transport via ABC system (periplasm)
   ATP [cytosol] + H2O [cytosol] + Selenate [periplasm] => ADP [cytosol] + H+ [cytosol] + Phosphate [cytosol] + Selenate [cytosol]
   Genes: k141_14_102 or k141_15_498 or (k141_14_102 and k141_5_63)

23. SELt
   Selenate [extracellular space] <=> Selenate [cytosol]

24. Selenate transport via proton symport (periplasm)
   2 H+ [periplasm] + Selenate [periplasm] => 2 H+ [cytosol] + Selenate [cytosol]
   Genes: k141_13_26 or k141_14_102
   MetaNetX MNXR104328

25. Selenite ABC transporter (periplasm)
   ATP [cytosol] + H2O [cytosol] + Selenite [periplasm] => ADP [cytosol] + H+ [cytosol] + Phosphate [cytosol] + Selenite [cytosol]
   Genes: k141_15_498

26. Selenite transport via proton symport (periplasm)
   H+ [periplasm] + Selenite [periplasm] => H+ [cytosol] + Selenite [cytosol]
   Genes: k141_13_26 or k141_14_102
   MetaNetX MNXR104445

27. Sulfate transport via ABC system (periplasm), EC 3.6.3.25
   ATP [cytosol] + H2O [cytosol] + Sulfate [periplasm] => ADP [cytosol] + H+ [cytosol] + Phosphate [cytosol] + Sulfate [cytosol]
   Genes: k141_13_26 or k141_14_102 or k141_15_313 or k141_15_498 or k141_19_51 or (k141_14_102 and k141_5_63)
   Rhea 10192, 10193; MetaNetX MNXR104655

28. Thiosulfate transport via ABC system (periplasm), EC 3.6.3.25
   ATP [cytosol] + H2O [cytosol] + Thiosulfate [periplasm] => ADP [cytosol] + H+ [cytosol] + Phosphate [cytosol] + Thiosulfate [cytosol]
   Genes: k141_13_26 or k141_14_102 or k141_15_313 or k141_15_498 or (k141_14_102 and k141_5_63)
   Rhea 29871, 29872; MetaNetX MNXR104964

29. Cadmium (Cd+2) ABC transporter (periplasm), EC 3.6.3.3, 3.6.3.46
   ATP [cytosol] + Cadmium [cytosol] + H2O [cytosol] => ADP [cytosol] + Cadmium [periplasm] + H+ [cytosol] + Phosphate [cytosol]
   Genes: k141_0_28 or k141_5_7
   Rhea 12132, 12133; MetaNetX MNXR96495

30. Cadmium (+2) transport in via permease (no H+)
   Cadmium [periplasm] => Cadmium [cytosol]
   Rhea 28707, 28708; MetaNetX MNXR96499

31. Cadmium (Cd+2) transport out via proton antiport (periplasm)
   Cadmium [cytosol] + H+ [periplasm] => Cadmium [periplasm] + H+ [cytosol]
   Genes: k141_14_94
   Rhea 28739, 28740; MetaNetX MNXR96497

32. Chloride transport out via proton antiport (2:1) (periplasm)
   2 Chloride [cytosol] + H+ [periplasm] => 2 Chloride [periplasm] + H+ [cytosol]
   Genes: k141_0_18 or k141_13_15
   Rhea 29567, 29568; MetaNetX MNXR96796

33. Chloride ion transport in via diffusion (periplasm)
   Chloride [periplasm] => Chloride [cytosol]
   Genes: k141_0_18

34. Cobalt (Co+2) ABC transporter (periplasm)
   ATP [cytosol] + Co2+ [cytosol] + H2O [cytosol] => ADP [cytosol] + Co2+ [periplasm] + H+ [cytosol] + Phosphate [cytosol]
   Genes: k141_0_28 or k141_12_74 or k141_5_7
   Rhea 32779, 32780; MetaNetX MNXR96819

35. Cobalt II transport via ABC system periplasm I
   ATP [cytosol] + Co2+ [periplasm] + H2O [cytosol] => ADP [cytosol] + Co2+ [cytosol] + H+ [cytosol] + Phosphate [cytosol]
   Genes: k141_12_74 or k141_15_387
   Rhea 32779, 32780; MetaNetX MNXR96862

36. Cobalt (Co+2) transport out via proton antiport (periplasm)
   Co2+ [cytosol] + H+ [periplasm] => Co2+ [periplasm] + H+ [cytosol]
   Genes: k141_14_94
   MetaNetX MNXR96820

37. Manganese (Mn+2) transport out via proton antiport (periplasm)
   H+ [periplasm] + Manganese [cytosol] => H+ [cytosol] + Manganese [periplasm]
   Genes: k141_14_94
   MetaNetX MNXR101669

38. Manganese Mn2 transport via ABC system periplasm, EC 3.6.3.35
   ATP [cytosol] + H2O [cytosol] + Manganese [periplasm] => ADP [cytosol] + H+ [cytosol] + Manganese [cytosol] + Phosphate [cytosol]
   Genes: k141_12_22 or k141_15_313
   Rhea 17365, 17366; MetaNetX MNXR101680

39. Nickle (Ni+2) ABC transporter (periplasm), EC 3.6.3.24
   ATP [cytosol] + H2O [cytosol] + Nickel [cytosol] => ADP [cytosol] + H+ [cytosol] + Nickel [periplasm] + Phosphate [cytosol]
   Genes: k141_0_28 or k141_5_7
   Rhea 15557, 15558; MetaNetX MNXR101955

40. Nickel transport via ABC system (uptake, periplasm), EC 3.6.3.24
   ATP [cytosol] + H2O [cytosol] + Nickel [periplasm] => ADP [cytosol] + H+ [cytosol] + Nickel [cytosol] + Phosphate [cytosol]
   Genes: k141_12_74 or k141_14_32 or k141_15_387 or (k141_14_39 and k141_14_40) or (k141_14_39 and k141_14_40 and k141_15_274) or (k141_14_39 and k141_15_274 and k141_15_529) or (k141_14_40 and k141_15_274 and k141_15_528)
   Rhea 15557, 15558; MetaNetX MNXR101959

41. Nickle (Ni+2) transport out via proton antiport (periplasm)
   H+ [periplasm] + Nickel [cytosol] => H+ [cytosol] + Nickel [periplasm]
   Genes: k141_14_94
   MetaNetX MNXR101956

42. Zinc (Zn+2) ABC transporter, efflux (periplasm), EC 3.6.3.5
   ATP [cytosol] + H2O [cytosol] + Zinc [cytosol] => ADP [cytosol] + H+ [cytosol] + Phosphate [cytosol] + Zinc [periplasm]
   Genes: k141_0_28 or k141_5_7
   Rhea 20621, 20622; MetaNetX MNXR105277

43. Zinc (Zn+2) transport via ABC system (periplasm), EC 3.6.3.5
   ATP [cytosol] + H2O [cytosol] + Zinc [periplasm] => ADP [cytosol] + H+ [cytosol] + Phosphate [cytosol] + Zinc [cytosol]
   Genes: k141_15_209 or k141_15_313 or k141_25_5
   Rhea 29795, 29796; MetaNetX MNXR105281

44. Zinc (Zn+2) transport out via proton antiport (periplasm)
   H+ [periplasm] + Zinc [cytosol] => H+ [cytosol] + Zinc [periplasm]
   Genes: k141_14_94
   Rhea 28839, 28840; MetaNetX MNXR105278